Cardiolipin Biosynthesis CL(a-13:0/14:0/15:0/a-25:0) (SMP0230552)

Organism: Homo sapiens
Category: Metabolite Pathway / Metabolic

Summary
Cardiolipin (CL) is an important component of the inner mitochondrial membrane where it constitutes about 20% of the total lipid composition. It is essential for the optimal function of numerous enzymes that are involved in mitochondrial energy metabolism (Wikipedia). Cardiolipin biosynthesis occurs mainly in the mitochondria, but there also exists an alternative synthesis route for CDP-diacylglycerol that takes place in the endoplasmic reticulum. This second route may supplement this pathway. All membrane-localized enzymes are coloured dark green in the image. First, dihydroxyacetone phosphate (or glycerone phosphate) from glycolysis is used by the cytosolic enzyme glycerol-3-phosphate dehydrogenase [NAD(+)] to synthesize sn-glycerol 3-phosphate. Second, the mitochondrial outer membrane enzyme glycerol-3-phosphate acyltransferase esterifies an acyl-group to the sn-1 position of sn-glycerol 3-phosphate to form 1-acyl-sn-glycerol 3-phosphate (lysophosphatidic acid or LPA). Third, the enzyme 1-acyl-sn-glycerol-3-phosphate acyltransferase converts LPA into phosphatidic acid (PA or 1,2-diacyl-sn-glycerol 3-phosphate) by esterifying an acyl-group to the sn-2 position of the glycerol backbone. PA is then transferred to the inner mitochondrial membrane to continue cardiolipin synthesis. Fourth, magnesium-dependent phosphatidate cytidylyltransferase catalyzes the conversion of PA into CDP-diacylglycerol. Fifth, CDP-diacylglycerol--glycerol-3-phosphate 3-phosphatidyltransferase synthesizes phosphatidylglycerophosphate (PGP). Sixth, phosphatidylglycerophosphatase and protein-tyrosine phosphatase dephosphorylates PGP to form phosphatidylglycerol (PG). Last, cardiolipin synthase catalyzes the synthesis of cardiolipin by transferring a phosphatidyl group from a second CDP-diacylglycerol to PG. It requires a divalent metal cation cofactor.

Proteins
Glycerol-3-phosphate dehydrogenase [NAD(+)], cytoplasmic (GPD1, P21695); 1-Acyl-sn-glycerol-3-phosphate acyltransferase epsilon (AGPAT5, Q9NUQ2); Phosphatidate cytidylyltransferase 2 (CDS2, O95674); CDP-diacylglycerol--glycerol-3-phosphate 3-phosphatidyltransferase, mitochondrial (PGS1, Q32NB8); Phosphatidylglycerophosphatase and protein-tyrosine phosphatase 1 (PTPMT1, Q8WUK0); Cardiolipin synthase (CRLS1, Q9UJA2); Glycerol-3-phosphate acyltransferase

Genes in the diagram
GPAM

Metabolites
Anteisotridecanoyl-CoA; Coenzyme A; Cytidine monophosphate; Cytidine triphosphate; Dihydroxyacetone phosphate; Glycerol 3-phosphate; Hydrogen Ion; LysoPA(a-13:0/0:0); NAD; NADH; PG(16:0/16:0); Phosphate; Pyrophosphate; Tetradecanoyl-CoA ; Water

Reactions among these elements
1. Dihydroxyacetone phosphate + NADH => Glycerol 3-phosphate + NAD; catalyst: Glycerol-3-phosphate dehydrogenase [NAD(+)], cytoplasmic (GPD1)
2. Anteisotridecanoyl-CoA + Glycerol 3-phosphate => Coenzyme A + LysoPA(a-13:0/0:0); catalyst: Glycerol-3-phosphate acyltransferase (GPAM)

References
PMID 16678169, PMID 21173190, PMID 22409430, PMID 18238778, PMID 16460752, PMID 24549054, PMID 7772607, PMID 14702039, PMID 17974005